AGORA2 Helicobacter pylori GAM42Ai: Pyrimidine synthesis
Organism: Helicobacter pylori GAM42Ai
9 reactions and 11 genes.
Reactions are grouped by the subsystem they have in other AGORA2 strains.

reaction | equation | compartment | EC | gene rule | PMID
Carbamoyl-Phosphate Synthase (Glutamine-Hydrolysing) | 2 ATP + L-glutamine + H2O + Bicarbonate -> 2 ADP + Carbamoyl phosphate + L-glutamate + 2 H+ + phosphate | cytoplasm | 6.3.5.5 | 1159052.3.1439_1.peg or 1159052.3.1524_4.peg | -
aspartate carbamoyltransferase | L-aspartate + Carbamoyl phosphate -> N-Carbamoyl-L-aspartate + H+ + phosphate | cytoplasm | 2.1.3.2 | 1159052.3.98_5.peg | -
Dihydroorotase | (S)-dihydroorotate + H2O <-> N-Carbamoyl-L-aspartate + H+ | cytoplasm | 3.5.2.3 | 1159052.3.74_6.peg | -
CTP Synthase (Glutamine) | ATP + L-glutamine + H2O + UTP -> ADP + CTP + L-glutamate + 2 H+ + phosphate | cytoplasm | 6.3.4.2 | 1159052.3.78_19.peg | -
dihydoorotic acid dehydrogenase (quinone8) | (S)-dihydroorotate + Ubiquinone-8 -> Orotate + Ubiquinol-8 | cytoplasm | 1.3.5.2 | 1159052.3.172_7.peg | -
Orotidine-5-phosphate pyrophosphate phosphoribosyltransferase | Orotate + 5-Phospho-alpha-D-ribose 1-diphosphate -> Orotidine 5-phosphate + Diphosphate | cytoplasm | 2.4.2.10 | 1159052.3.396_13.peg | -
Orotidine-5-Phosphate Decarboxylase | H+ + Orotidine 5-phosphate -> CO2 + UMP | cytoplasm | 4.1.1.23 | 1159052.3.780_14.peg | -
dihydroorotic acid (menaquinone-8) | (S)-dihydroorotate + Menaquinone 8 -> Menaquinol 8 + Orotate | cytoplasm | 1.3.5.2 | 1159052.3.172_7.peg | -
yUMP synthetase | alpha-D-Ribose 5-phosphate + uracil <-> H2O + Pseudouridine 5-phosphate | cytoplasm | 4.2.1.70 | (HMPREF1424_RS02500 and unknown gene) or (HMPREF1424_RS02985 and unknown gene and HMPREF1424_RS05255 and unknown genes | -